De Novo Triacylglycerol Biosynthesis TG(i-21:0/16:0/20:0) (SMP0040862, PW041766)

Organism: Homo sapiens
Category: Metabolic

Summary:
A triglyceride (TG, triacylglycerol, TAG, or triacylglyceride) is an ester derived from glycerol and three fatty acids. Triglycerides are the main constituents of body fat in humans and other animals, as well as vegetable fat. They are also present in the blood to enable the bidirectional transference of adipose fat and blood glucose from the liver, and are a major component of human skin oils. (Wikipedia) De novo biosynthesis of triglycerides is also known as the phosphatidic acid pathway, and it is mainly associated with the liver and adipose tissue. All membrane-localized enzymes are coloured dark green in the image. First, dihydroxyacetone phosphate (or glycerone phosphate) from glycolysis is used by the cytosolic enzyme glycerol-3-phosphate dehydrogenase [NAD(+)] to synthesize sn-glycerol 3-phosphate. Second, the mitochondrial outer membrane enzyme glycerol-3-phosphate acyltransferase esterifies an acyl-group to the sn-1 position of sn-glycerol 3-phosphate to form 1-acyl-sn-glycerol 3-phosphate (lysophosphatidic acid or LPA). The next three steps are localized to the endoplasmic reticulum membrane. The enzyme 1-acyl-sn-glycerol-3-phosphate acyltransferase converts LPA into phosphatidic acid (1,2-diacyl-sn-glycerol 3-phosphate) by esterifying an acyl-group to the sn-2 position of the glycerol backbone. Next, magnesium-dependent phosphatidate phosphatase catalyzes the conversion of phosphatidic acid into diacylglycerol. Last, the enzyme diacylglycerol O-acyltransferase synthesizes triacylglycerol from diacylglycerol and a fatty acyl-CoA.

Proteins:
Glycerol-3-phosphate acyltransferase 1, mitochondrial (GPAM, Q9HCL2); Glycerol-3-phosphate dehydrogenase [NAD(+)], cytoplasmic (GPD1, P21695); 1-acyl-sn-glycerol-3-phosphate acyltransferase alpha (AGPAT1, Q99943); Diacylglycerol O-acyltransferase 1 (DGAT1, O75907); Phosphatidate phosphatase LPIN1 (LPIN1, Q14693)

Metabolites:
Coenzyme A; DG(i-21:0/16:0/0:0); Dihydroxyacetone phosphate; Eicosanoyl-CoA; Glycerol 3-phosphate; Hydrogen Ion; Isoheneicosanoyl-CoA; LPA(i-21:0/0:0); NAD; NADH; PA(i-21:0/16:0); Palmityl-CoA; Phosphate; TG(i-21:0/16:0/20:0); Water

Steps:
1. NADH + Dihydroxyacetone phosphate + Hydrogen Ion => NAD + Glycerol 3-phosphate; enzyme: Glycerol-3-phosphate dehydrogenase [NAD(+)], cytoplasmic (GPD1)
2. Isoheneicosanoyl-CoA + Glycerol 3-phosphate => Coenzyme A + LPA(i-21:0/0:0); enzyme: Glycerol-3-phosphate acyltransferase 1, mitochondrial (GPAM)
3. Palmityl-CoA + LPA(i-21:0/0:0) => Coenzyme A + PA(i-21:0/16:0); enzyme: 1-acyl-sn-glycerol-3-phosphate acyltransferase alpha (AGPAT1)
4. Water + PA(i-21:0/16:0) => DG(i-21:0/16:0/0:0) + Phosphate; enzyme: Phosphatidate phosphatase LPIN1 (LPIN1)
5. Eicosanoyl-CoA + DG(i-21:0/16:0/0:0) => Coenzyme A + TG(i-21:0/16:0/20:0); enzyme: Diacylglycerol O-acyltransferase 1 (DGAT1)

Linked pathways:
Glycolysis via Dihydroxyacetone phosphate

References:
PMID 18238778, PMID 21873652, PMID 16214399, PMID 8944226, PMID 24549054, PMID 7772607, PMID 14702039, PMID 17974005